Glycerophospholipid metabolism in Prochlorococcus marinus subsp. pastoris (strain CCMP1986 / MED4)
Subsystem of Path2Models BMID000000141207, a genome-scale metabolic model of Prochlorococcus marinus subsp. pastoris (strain CCMP1986 / MED4). It holds 7 reactions and 6 genes.
The model assigns no subsystems; reactions are grouped by the KEGG pathway of their KEGG reaction, so a group may be only a fragment of its pathway. Arrows are two-way because the pipeline did not curate directions.

1. CDP-diacylglycerol:sn-glycerol-3-phosphate 3-phosphatidyltransferase, EC 2.7.8.5
   H(+) + CMP + 3-(3-sn-phosphatidyl)-sn-glycerol 1-phosphate <=> a CDP-diacylglycerol + sn-glycerol 3-phosphate(2-)  (intracellular)
   Genes: PMM0798

2. CTP:phosphatidate cytidyltransferase, EC 2.7.7.41
   H(+) + diphosphate(3-) + a CDP-diacylglycerol <=> H(+) + a 1,2-diacylglycerol-3-phosphate + CTP(3-)  (intracellular)
   Genes: PMM1085

3. acyl-CoA:1-acyl-sn-glycerol-3-phosphate 2-O-acyltransferase, EC 2.3.1.51
   a 1,2-diacylglycerol-3-phosphate + CoA <=> 1-acyl-sn-glycerol 3-phosphate + acyl-CoA  (intracellular)
   Genes: PMM0138

4. acyl-CoA:sn-glycerol-3-phosphate 1-O-acyltransferase, EC 2.3.1.15
   CoA + 1-acyl-sn-glycerol 3-phosphate <=> acyl-CoA + sn-glycerol 3-phosphate(2-)  (intracellular)
   Genes: PMM0135 or PMM1327

5. ATP:1,2-diacylglycerol 3-phosphotransferase, EC 2.7.1.107
   H(+) + a 1,2-diacylglycerol-3-phosphate + ADP <=> ATP + 1,2-diacyl-sn-glycerol  (intracellular)
   Genes: PMM0183

6. 1,2-diacyl-sn-glycerol 3-phosphate phosphohydrolase, EC 3.1.3.4, 3.1.3.81
   1,2-diacyl-sn-glycerol + phosphate <=> a 1,2-diacylglycerol-3-phosphate + H2O  (intracellular)
   Genes: PMM0183

7. CTP:1,2-diacyl-sn-glycerol 3-phosphotransferase, EC 2.7.1.174
   H(+) + a 1,2-diacylglycerol-3-phosphate + CDP <=> 1,2-diacyl-sn-glycerol + CTP(3-)  (intracellular)
   Genes: PMM0183

Genes: PMM0138, PMM0135, PMM1327, PMM0183, PMM1085, PMM0798